One subsystem of 1112856.4 (emmamglass/PATHGENN), a genome-scale metabolic model of Mycoplasmoides pneumoniae 309: 3 reactions and 3 genes.
The model file names no subsystems; reactions are grouped by the subsystem or pathway that their identifiers have in BiGG, VMH, KEGG or MetaCyc, so a group may be only a fragment of its pathway.
Gene identifiers with a prefix, such as mpn:MPN249, appear to be sequence matches in KEGG and can belong to other species.

1. Thiamin Diphosphate Phosphohydrolase, EC 3.6.1.15
   TPP + H2O <-> Phosphate + H+ + Thiamine phosphate  (cytosol)
   Genes: mpn:MPN249 or psuu:Psuf_007680

2. Rxnqt-4191.D, EC 3.1.3.-, 3.1.3.100, 3.1.3.2
   Thiamine phosphate + H2O -> Thiamin + Phosphate + H+  (cytosol)
   Genes: mpn:MPN249 or psuu:Psuf_007680

3. ATP:thiamine phosphotransferase, EC 2.7.1.89
   ADP + Thiamine phosphate -> ATP + Thiamin  (cytosol)
   Genes: mict:FIU95_11690

Genes: mpn:MPN249, psuu:Psuf_007680, mict:FIU95_11690

Subsystem: Thiamine metabolism